AGORA2 Bifidobacterium pseudocatenulatum DSM 20438: Reactions with no subsystem
Organism: Bifidobacterium pseudocatenulatum DSM 20438
3 reactions and 9 genes.

1. ATP synthase (four protons for one ATP), EC 3.6.3.14
   ADP [cytosol] + 4 H+ [extracellular space] + phosphate [cytosol] → ATP [cytosol] + H2O [cytosol] + 3 H+ [cytosol]
   Genes: 547043.6.peg.1658 and 547043.6.peg.1659 and 547043.6.peg.1660 and 547043.6.peg.1661 and 547043.6.peg.1662 and 547043.6.peg.1663 and 547043.6.peg.1664 and 547043.6.peg.1665

2. ferredoxin oxidoreductase, EC 1.18.1.2
   Reduced ferredoxin + NADP+ ⇌ Oxidized ferredoxin + H+ + NADPH  (cytosol)
   Genes: 547043.6.peg.1522

3. biomass524
   0.020024 acyl carrier protein + 0.016391 Peptidoglycan polymer (n subunits) + 0.31096 L-alanine + 0.020024 S-Adenosyl-L-methionine + 0.22477 L-arginine + 0.17239 L-asparagine + 0.17239 L-aspartate + 40.0531 ATP + 0.020024 calcium(2+) + 0.020024 Chloride + 0.020024 CoA + 0.020024 Co2+ + 0.040362 CTP + 0.020024 Cu2+ + 0.066193 L-cysteine + 0.0098522 dATP + 0.0098522 dCTP + 0.0098522 dGTP + DNA replication + 0.0098522 dTTP + 0.020024 FAD + 0.020024 Fe2+ + 0.020024 Fe3+ + 0.30335 L-glutamine + 0.30335 L-glutamate + 0.47573 Glycine + 0.065512 GTP + 35.2379 H2O + 0.095242 L-histidine + 0.3143 L-isoleucine + 0.020024 potassium + 0.40383 L-leucine + 0.37621 L-lysine + 0.13191 L-methionine + 0.020024 magnesium + 0.020024 Mn2+ + 0.020024 NAD+ + 0.020024 NADP+ + 0.20477 L-phenylalanine + 0.18715 L-proline + Protein biosynthesis + 0.020024 Pyridoxal 5-phosphate + 0.020024 Riboflavin + RNA transcription + 0.25191 L-serine + 0.020024 sulfate + 0.016391 minor teichoic acid (acetylgalactosamine glucose phosphate, n=30) + 0.21715 L-threonine + 0.063336 L-tryptophan + 0.12905 L-tyrosine + 0.016391 Undecaprenyl diphosphate + 0.043607 UTP + 0.35763 L-valine + 0.020024 Zinc → 0.016391 Peptidoglycan polymer (n-1 subunits) + 40 ADP + 0.020024 apoprotein + Produced biomass + 40 H+ + 39.98 phosphate + 0.16341 Diphosphate  (cytosol)